AGORA2 Escherichia coli KTE158: Histidine metabolism
Organism: Escherichia coli KTE158
17 reactions and 21 genes.

- ATP + 5-Phospho-alpha-D-ribose 1-diphosphate → Diphosphate + 1-(5-Phosphoribosyl)-ATP in the cytosol. ATP phosphoribosyltransferase (EC 2.4.2.17), encoded by 1182731.3.2834_1.peg. MetaNetX MNXR68424.
- H2O + 1-(5-Phosphoribosyl)-ATP → H+ + Diphosphate + 1-(5-Phosphoribosyl)-AMP in the cytosol. phosphoribosyl-ATP pyrophosphatase (EC 3.6.1.31), encoded by 1182731.3.2841_5_4.peg. MetaNetX MNXR4426.
- H2O + 1-(5-Phosphoribosyl)-AMP → 1-(5-Phosphoribosyl)-5-[(5-phosphoribosylamino)methylideneamino]imidazole-4-carboxamide in the cytosol. phosphoribosyl-AMP cyclohydrolase (EC 3.5.4.19), encoded by 1182731.3.2841_5_4.peg. MetaNetX MNXR4424.
- 1-(5-Phosphoribosyl)-5-[(5-phosphoribosylamino)methylideneamino]imidazole-4-carboxamide ⇌ 5-[(5-phospho-1-deoxyribulos-1-ylamino)methylideneamino]-1-(5-phosphoribosyl)imidazole-4-carboxamide in the cytosol. 1-(5-phosphoribosyl)-5-[(5-phosphoribosylamino)methylideneamino)imidazole-4-carboxamide isomerase (EC 5.3.1.16), encoded by 1182731.3.2839_6.peg. MetaNetX MNXR4439.
- L-glutamine + 5-[(5-phospho-1-deoxyribulos-1-ylamino)methylideneamino]-1-(5-phosphoribosyl)imidazole-4-carboxamide → 5-Amino-1-(5-Phospho-D-ribosyl)imidazole-4-carboxamide + D-erythro-1-(Imidazol-4-yl)glycerol 3-phosphate + L-glutamate + H+ in the cytosol. Imidazole-glycerol-3-phosphate synthase (EC 2.4.2.-), encoded by 1182731.3.2838_7.peg. MetaNetX MNXR31741.
- D-erythro-1-(Imidazol-4-yl)glycerol 3-phosphate → H2O + 3-(Imidazol-4-yl)-2-oxopropyl phosphate in the cytosol. imidazoleglycerol-phosphate dehydratase (EC 4.2.1.19), encoded by 1182731.3.2837_11_8.peg. MetaNetX MNXR3090.
- 2-Oxoglutarate + L-Histidinol phosphate ⇌ L-glutamate + 3-(Imidazol-4-yl)-2-oxopropyl phosphate in the cytosol. Histidinol-phosphate aminotransferase (EC 2.6.1.9), encoded by 1182731.3.2836_9.peg. MetaNetX MNXR31722.
- N-Formimidoyl-L-glutamate + H2O + H+ → Formamide + L-glutamate in the cytosol. formimidoylglutamase (EC 3.5.3.8), encoded by A31C_RS21985. MetaNetX MNXR33152.
- H2O + L-Histidinol phosphate → L-Histidinol + phosphate in the cytosol. histidinol-phosphatase (EC 3.1.3.15), encoded by 1182731.3.2837_11_8.peg. MetaNetX MNXR2969.
- H2O + L-Histidinol + 2 NAD+ → 3 H+ + L-histidine + 2 NADH in the cytosol. histidinol dehydrogenase (EC 1.1.1.23), encoded by 1182731.3.2835_15.peg. MetaNetX MNXR2968.
- L-histidine → Ammonium + Urocanate in the cytosol. Histidase (EC 4.3.1.3), encoded by WP_001316209.1 or A31C_RS0123255. MetaNetX MNXR83116.
- H+ + L-histidine → CO2 + Histamine in the cytosol. Histidine Decarboxylase (EC 4.1.1.22, 4.1.1.28), encoded by WP_001005579.1 or A31C_RS22225. Rhea 20843; KEGG R01167; MetaNetX MNXR100581.
- L-Histidinol + NAD+ ⇌ H+ + L-Histidinal + NADH in the cytosol. L-histidinol:NAD+ oxidoreductase, encoded by (A31C_RS09350 or WP_001376955.1) or (WP_001376955.1 or A31C_RS09350). MetaNetX MNXR58251.
- H2O + L-Histidinal + NAD+ → 2 H+ + L-histidine + NADH in the cytosol. L-histidinal:NAD+ oxidoreductase, encoded by (A31C_RS09350 or WP_001376955.1) or (A31C_RS09350 or WP_001376955.1). MetaNetX MNXR59227.
- H2O + imidazole-4-acetaldehyde + NAD+ → 2 H+ + imidazol-4-ylacetate + NADH in the cytosol. Imidazole Acetaldeyde Dehydrogenase (EC 1.2.1.3), encoded by WP_000153502.1 or WP_000115926.1 or WP_001065562.1 or WP_001075682.1 or WP_001309845.1. Rhea 31062; KEGG R04065; MetaNetX MNXR95745.
- H2O + Indole-3-acetamide → indole-3-acetate + Ammonium in the cytosol. iad[c] amidohydrolase (EC 3.5.1.4), encoded by A31C_RS18725. MetaNetX MNXR81679.
- H2O + N-Formyl-L-aspartate ⇌ L-aspartate + Formate in the cytosol. N-Formyl-L-aspartate amidohydrolase, encoded by A31C_RS10580.

Genes: 1182731.3.2834_1.peg, A31C_RS21985, WP_001316209.1, A31C_RS0123255, WP_001005579.1, A31C_RS22225, 1182731.3.2835_15.peg, A31C_RS09350, WP_001376955.1, 1182731.3.2837_11_8.peg, 1182731.3.2836_9.peg, 1182731.3.2838_7.peg, WP_000153502.1, WP_000115926.1, WP_001065562.1, WP_001075682.1, WP_001309845.1, A31C_RS18725, A31C_RS10580, 1182731.3.2841_5_4.peg, 1182731.3.2839_6.peg